AGORA2 Staphylococcus aureus subsp aureus M809: Nucleotide salvage pathway
Organism: Staphylococcus aureus subsp aureus M809
4 reactions and 4 genes.

- Adenine + 5-Phospho-alpha-D-ribose 1-diphosphate -> AMP + Diphosphate in the cytosol. Adenine Phosphoribosyltransferase (EC 2.4.2.7, 2.4.2.8), encoded by SAZG_RS12070.
- Guanine + 5-Phospho-alpha-D-ribose 1-diphosphate -> GMP + Diphosphate in the cytosol. Guanine Phosphoribosyltransferase (EC 2.4.2.22, 2.4.2.7, 2.4.2.8), encoded by SAZG_RS06270.
- Hypoxanthine + 5-Phospho-alpha-D-ribose 1-diphosphate -> IMP + Diphosphate in the cytosol. Hypoxanthine Phosphoribosyltransferase (Hypoxanthine) (EC 2.4.2.8), encoded by SAZG_RS06270.
- 5-Phospho-alpha-D-ribose 1-diphosphate + uracil -> Diphosphate + UMP in the cytosol. uracil phosphoribosyltransferase (EC 2.4.2.9), encoded by SAZG_RS09345 and (SAZG_RS09345 or SAZG_RS14105).

Genes: SAZG_RS12070, SAZG_RS06270, SAZG_RS09345, SAZG_RS14105